Cardiolipin Biosynthesis CL(15:0/15:1(11Z)/15:1(11Z)/27:1(11Z)) (SMP0010641, PW011499)

Organism: Saccharomyces cerevisiae
Category: Metabolite Pathway / Metabolic

Summary
The biosynthesis of cardiolipin (CL) begins in the endoplasmic reticulum. Glycerone phosphate interacts with an NADPH resulting in the release of NADP and glycerol 3-phosphate. Glycerol 3-phosphate reacts with glycerol-3-phosphate O-acyltransferase resulting in the release of 1-acyl-sn-glycerol 3-phosphate (lysophosphatidic acid or LysoPA). The resulting compound reacts with an acyl-CoA via lysophosphatidate acyltransferase, resulting in the release of a phosphatidic acid (PA or 1,2-diacyl-sn-glycerol 3-phosphate). Phosphatidic acid is transported to the mitochondrial outer membrane. Once in, it gets transported into the mitochondrial inner membrane. The phosphatidic acid reacts with cytidine triphosphate through a phosphatidate cytidyltransferase resulting in the release of a CDP-diacylglycerol (CDP-DG). The resulting compound reacts with a glycerol 3-phosphate through a CDP-diacylglycerol-glycerol-3-phosphate 3-phosphatidyltransferase resulting in the release of cytidine monophosphate and phosphatidylglycerophosphate (PGP). PGP reacts with phosphatidylglycerophosphatase GEP4 resulting in the release of phosphatidylglycerol (PG). PG reacts with a CDP-DG through a cardiolipin synthase resulting in the release of CL and cytidine monophosphate. Cardiolipin remodelling begins with the removal of an acyl chain to form 1-monolysocardiolipin (1-MLCL) via the lipase Cld1p. This is followed by the enzyme Taz1p transferring an acyl chain from a phospholipid (e.g. phosphatidylcholine) to reform cardiolipin.

Proteins
Glycerol-3-phosphate O-acyltransferase 2 (GPT2, P36148); Glycerol-3-phosphate O-acyltransferase 1 (SCT1, P32784); acyl-CoA:lyso-phospholipid acyltransferase (ALE1, Q08548); Probable 1-acyl-sn-glycerol-3-phosphate acyltransferase (SLC1, P33333); Lipase 4 (TGL4, P36165); Lysophosphatidic acid:oleoyl-CoA acyltransferase 1 (LOA1, Q06508); Lipase 5 (TGL5, Q12043); CDP-diacylglycerol--glycerol-3-phosphate 3-phosphatidyltransferase (PGS1, P25578); Phosphatidate cytidylyltransferase, mitochondrial (TAM41, P53230); Phosphatidylglycerophosphatase GEP4, mitochondrial (GEP4, P38812); Protein UPS1, mitochondrial (UPS1, Q05776); Mitochondrial distribution and morphology protein 34 (MDM34, P53083); Phosphatidate cytidylyltransferase (CDS1, P38221); Mitochondrial distribution and morphology protein 35 (MDM35, O60200); Maintenance of mitochondrial morphology protein 1 (MMM1, P41800); Mitochondrial distribution and morphology protein 10 (MDM10, P18409); Mitochondrial distribution and morphology protein 12 (MDM12, Q92328); Cardiolipin synthase (CMP-forming) (CRD1, Q07560); lipase Cldp1 (CENPK1137D_3078, N1P9W4); transacylase Taz1p (CENPK1137D_1833, N1NWI7)

Metabolites
(2E)-Hexadecenoyl-CoA; 1-MLCL(0:0/16:0/16:0/16:0); 1-palmitoylglycerol 3-phosphate; 2-MLCL(16:0/16:0/16:0/0:0); CDP-DG(15:0/15:1(11Z)); CDP-DG(15:1(11Z)/27:1(11Z)); CL(15:0/15:1(11Z)/15:1(11Z)/27:1(11Z)); Coenzyme A; Cytidine monophosphate; Cytidine triphosphate; Glycerol 3-phosphate; Glycerone phosphate; Hydrogen Ion; NADP; NADPH; PA(15:0/15:1(11Z)); PG(15:0/15:1(11Z)); PGP(15:0/15:1(11Z)); Palmityl-CoA; Phosphate; Pyrophosphate; Water

Reactions and transport
1. Hydrogen Ion + Glycerone phosphate + NADPH => NADP + Glycerol 3-phosphate
2. (2E)-Hexadecenoyl-CoA + Glycerol 3-phosphate => Coenzyme A + 1-palmitoylglycerol 3-phosphate; catalysed by Glycerol-3-phosphate O-acyltransferase (GPT2, SCT1)
3. Palmityl-CoA + 1-palmitoylglycerol 3-phosphate => Coenzyme A + PA(15:0/15:1(11Z)); catalysed by oleoyl-CoA: lysophosphatidate acyltransferase (LOA1, ALE1, TGL4, SLC1, TGL5)
4. Transport: PA(15:0/15:1(11Z)) [Mitochondrial Outer Membrane] => PA(15:0/15:1(11Z)) [Inner Membrane]; transporter: Ups1/Mdm35p heterodimer (UPS1, MDM35)
5. Transport: PA(15:0/15:1(11Z)) [Endoplasmic Reticulum] => PA(15:0/15:1(11Z)) [Mitochondrial Outer Membrane]; transporter: ERMES COMPLEX (MMM1, MDM12, MDM10, MDM34)
6. PA(15:0/15:1(11Z)) + Cytidine triphosphate + Hydrogen Ion => CDP-DG(15:0/15:1(11Z)) + Pyrophosphate; catalysed by Phosphatidate cytidylyltransferase (CDS1, TAM41); EC 2.7.7.41
7. CDP-DG(15:0/15:1(11Z)) + Glycerol 3-phosphate => Cytidine monophosphate + Hydrogen Ion + PGP(15:0/15:1(11Z)); catalysed by CDP-diacylglycerol--glycerol-3-phosphate 3-phosphatidyltransferase (PGS1); EC 2.7.8.5
8. Water + PGP(15:0/15:1(11Z)) => PG(15:0/15:1(11Z)) + Phosphate; catalysed by Phosphatidylglycerophosphatase GEP4, mitochondrial (GEP4); EC 3.1.3.27
9. PG(15:0/15:1(11Z)) + CDP-DG(15:1(11Z)/27:1(11Z)) => Cytidine monophosphate + Hydrogen Ion + CL(15:0/15:1(11Z)/15:1(11Z)/27:1(11Z)); catalysed by Cardiolipin synthase (CMP-forming) (CRD1); EC 2.7.8.41
10. CL(15:0/15:1(11Z)/15:1(11Z)/27:1(11Z)) => CL(15:0/15:1(11Z)/15:1(11Z)/27:1(11Z)) (the change is not specified)
11. CL(15:0/15:1(11Z)/15:1(11Z)/27:1(11Z)) => 1-MLCL(0:0/16:0/16:0/16:0); catalysed by lipase Cldp1 (CENPK1137D_3078)
12. 1-MLCL(0:0/16:0/16:0/16:0) => 2-MLCL(16:0/16:0/16:0/0:0)
13. 2-MLCL(16:0/16:0/16:0/0:0) => 2-MLCL(16:0/16:0/16:0/0:0) (the change is not specified)
14. 2-MLCL(16:0/16:0/16:0/0:0) => CL(15:0/15:1(11Z)/15:1(11Z)/27:1(11Z)); catalysed by transacylase Taz1p (CENPK1137D_1833)

References
PMID 8196651, PMID 7961476, PMID 15210723, PMID 7476212, PMID 8789261, PMID 9169874, PMID 11544256, PMID 8196765, PMID 24374639, PMID 7608137, PMID 1332308, PMID 8972579, PMID 8203164